Brevundimonas-naejangsanensis (paromita98/RECONSTRUCTION-OF-GENOME-SCALE-METABOLIC-MODEL): CDP-6-deoxy-D-gulose biosynthesis
Organism: Brevundimonas naejangsanensis
5 reactions.

1. alpha-D-Glucose 1-phosphate 1,6-phosphomutase, EC 5.4.2.2, 2.7.5.1
   Glucose-1-phosphate <=> D-glucose-6-phosphate  (cytosol)

2. D-Ribose 1,5-phosphomutase, EC 5.4.2.2, 2.7.5.1
   Ribose 1-phosphate <=> ribose-5-phosphate  (cytosol)

3. alpha-D-Hexose 1-phosphate 1,6-phosphomutase, EC 5.4.2.2, 2.7.5.1
   alpha-D-Hexose 1-phosphate <=> alpha-D-Hexose 6-phosphate  (cytosol)

4. alpha-D-glucose 1,6-phosphomutase, EC 5.4.2.2, 2.7.5.1
   Glucose-1-phosphate <=> beta-D-Glucose 6-phosphate  (cytosol)

5. D-Ribose 1,5-phosphomutase, EC 5.4.2.2, 2.7.5.1
   Ribose 1-phosphate <=> alpha-D-Ribose 5-phosphate  (cytosol)